MetaCyc:L-methionine biosynthesis II in an organism or community that the file does not name
Subsystem of Model Exported from COBRA Toolbox (emilpaulitz/PCM), a genome-scale metabolic model of an organism or community that the file does not name. It holds 4 reactions and 2 genes.

- Homocysteine + 5-Methyltetrahydropteroyltri-L-glutamate → L-Methionine + Tetrahydropteroyltri-L-glutamate in the chloroplast. 5-Methyltetrahydropteroyltri-L-glutamate:L-homocysteine S-methyltransferase (EC 2.1.1.14), encoded by ATYo_0_5G28440.
- Adenosine 5-triphosphate + Homoserine → Adenosine 5-diphosphate + H+, proton + O-Phosphohomoserine in the chloroplast. H-Ser kinase (EC 2.7.1.39), encoded by ATYo_0_2G17180.
- Dehydroalanine → 2-Iminopropanoate in the chloroplast. R11100 (EC 4.1.99.1, 4.1.99.2, 4.3.1.17, 4.3.3.8), no gene assigned. Evidence and GPR from Uniprot or BRENDA
- H2O, water + 2-Iminopropanoate → Ammonia + Pyruvate in the chloroplast. 2-iminopropanoate aminohydrolase (EC 3.5.99.10, 4.1.99.1, 4.1.99.2, 4.3.1.17), no gene assigned. Evidence and GPR from Uniprot or BRENDA